SRR9220542.asm1 (Gibbons-Lab/2021_microbiome_course_data): Reactions with no subsystem
Organism: an organism or community that the file does not name
54 reactions and 49 genes.

- NADH + Phenylacetaldehyde <=> NAD+ + Phenylethyl alcohol in the cytosol. Aryl alcohol dehydrogenase, encoded by k141_232_10.
- Decanoyl-CoA (n-C10:0CoA) + NAD+ => Trans-Dec-2-enoyl-CoA + H+ + NADH in the cytosol. Acyl-CoA dehydrogenase (decanoyl-CoA) (EC 1.3.99.3), encoded by k141_251_80.
- Dodecanoyl-CoA (n-C12:0CoA) + NAD+ => Trans-Dodec-2-enoyl-CoA + H+ + NADH in the cytosol. Acyl-CoA dehydrogenase (dodecanoyl-CoA), encoded by k141_251_80.
- Citrate <=> Cis-Aconitate + H2O in the cytosol. Aconitase I, encoded by k141_272_19.
- Cis-Aconitate + H2O <=> Isocitrate in the cytosol. Aconitase II, encoded by k141_272_19.
- 3'-Phosphoadenylylselenate + Reduced thioredoxin => 2 H+ + Adenosine 3',5'-bisphosphate + Selenite + Oxidized thioredoxin in the cytosol. Phosphoadenylyl selenate reductase  thioredoxin, encoded by k141_236_16 or k141_285_63 or k141_73_16.
- 5-amino-1-(5-phospho-D-ribosyl)imidazole + ATP + CO2 + H2O => 5-Carboxyamino-1-(5-phospho-D-ribosyl)imidazole + ADP + 2 H+ + Phosphate in the cytosol. Phosphoribosylaminoimidazole carboxylase, encoded by k141_62_11.
- 5-Carboxyamino-1-(5-phospho-D-ribosyl)imidazole => 5-amino-1-(5-phospho-D-ribosyl)imidazole-4-carboxylate in the cytosol. Phosphoribosylaminoimidazole carboxymutase, encoded by k141_62_10.
- Chorismate + Ammonia => Anthranilate + H2O + Pyruvate in the cytosol. Anthranilate synthase (NH3), encoded by k141_198_23 and k141_261_7.
- 2 H+ + Pyruvate + Thiamine diphosphate => 2-(alpha-Hydroxyethyl)thiamine diphosphate + CO2 in the cytosol. Pyruvate acetaldehydetransferase (decarboxylating), encoded by k141_115_3 and k141_26_33 and k141_26_34.
- 2-(alpha-Hydroxyethyl)thiamine diphosphate + 2-Oxobutanoate => (S)-2-Aceto-2-hydroxybutanoate + H+ + Thiamine diphosphate in the cytosol. 2-aceto-2-hydroxybutanoate synthase, encoded by k141_115_3 and k141_26_33 and k141_26_34.
- 2-(alpha-Hydroxyethyl)thiamine diphosphate <=> Acetaldehyde + Thiamine diphosphate in the cytosol. PDC, no gene assigned.
- 0.000223 10-Formyltetrahydrofolate + 0.513689 L-Alanine + 0.000223 S-Adenosyl-L-methionine + 0.295792 L-Arginine + 0.241055 L-Asparagine + 0.241055 L-Aspartate + 54.1248 ATP + 0.005205 Calcium + 0.005205 Chloride + 0.000576 CoA + 0.0001 Co2+ + 0.133508 CTP + 0.000709 Copper + 0.09158 L-Cysteine + 0.026166 DATP + 0.027017 DCTP + 0.027017 DGTP + 0.026166 DTTP + 0.000223 FAD + 0.006715 Fe2+ + 0.007808 Iron (Fe3+) + 0.26316 L-Glutamine + 0.26316 L-Glutamate + 0.612638 Glycine + 0.215096 GTP + 48.6015 H2O + 0.094738 L-Histidine + 0.290529 L-Isoleucine + 0.195193 Potassium + 0.450531 L-Leucine + 0.343161 L-Lysine + 0.153686 L-Methionine + 0.008675 Magnesium + 0.000223 5,10-Methylenetetrahydrofolate + 0.000691 Manganese + 0.0001 Menaquinol 8 + 0.001831 NAD+ + 0.000447 NADP+ + 0.185265 L-Phenylalanine + 0.221055 L-Proline + 0.000223 Pyridoxal 5'-phosphate + 0.000223 Riboflavin C17H20N4O6 + 0.215792 L-Serine + 0.004338 Sulfate + 0.000223 5,6,7,8-Tetrahydrofolate + 0.000223 Thiamine diphosphate + 0.253687 L-Threonine + 0.056843 L-Tryptophan + 0.137896 L-Tyrosine + 0.1 Undecaprenyl-diphospho-N-acetylmuramoyl-(N-acetylglucosamine)-L-ala-D-glu-meso-2,6-diaminopimeloyl-D-ala-D-ala + 0.144104 UTP + 0.423162 L-Valine + 0.000341 Zinc => 53.95 ADP + 53.95 H+ + 53.9457 Phosphate + 0.773903 Diphosphate in the cytosol. Biomass reaction, no gene assigned.
- 2-(alpha-Hydroxyethyl)thiamine diphosphate + Pyruvate => (S)-2-Acetolactate + H+ + Thiamine diphosphate in the cytosol. Acetolactate synthase, encoded by k141_115_3 and k141_26_33 and k141_26_34.
- 2 H+ + NADH + Ammonia + Pyruvate => L-Alanine + H2O + NAD+ in the cytosol. L-alanine dehydrogenase, encoded by k141_131_9.
- L-Asparagine + H2O => L-Aspartate + H+ + Ammonia in the cytosol. L-asparaginase, encoded by k141_148_51.
- L-Aspartate + H2O + O2 => Hydrogen peroxide + H+ + Ammonia + Oxaloacetate in the cytosol. L-aspartate oxidase (deaminating; oxaloacetate), encoded by k141_285_55.
- 2 Hydrogen peroxide => 2 H2O + O2 in the periplasm. Catalase  periplasm, encoded by k141_54_40.
- ATP + CO2 + Ammonia => ADP + Carbamoyl phosphate + H+ in the cytosol. Carbamate kinase, encoded by k141_62_12.
- ATP + Ammonia + UTP => ADP + CTP + H+ + Phosphate in the cytosol. CTP synthase (NH3), encoded by k141_278_96.
- Dihydromonapterin + H+ + NADH => NAD+ + Tetrahydromonapterin in the cytosol. Dihydromonapterin reductase, encoded by k141_161_4.
- 2 5 Diamino 6 hydroxy 4 5 phosphoribosylamino pyrimidine + H2O => 5-Amino-6-(5'-phosphoribosylamino)uracil + Ammonia in the cytosol. Diaminohydroxyphosphoribosylaminopyrimidine deaminase, encoded by k141_181_33.
- N2-Formyl-N1-(5-phospho-D-ribosyl)glycinamide + 2 H+ + 5,6,7,8-Tetrahydrofolate => N1-(5-Phospho-D-ribosyl)glycinamide + H2O + 5,10-Methenyltetrahydrofolate in the cytosol. FGFT, encoded by k141_211_43 or k141_273_77.
- Flavodoxin (oxidized) - obsolete + H+ + NADPH => Flavodoxin (reduced) - obsolete + NADP+ in the cytosol. Flavodoxin reductase (NADPH) (EC 1.19.1.1), encoded by (k141_233_38 and k141_4_26) or (k141_4_26 and k141_69_30).
- H+ + Bicarbonate <=> Carbonic acid in the cytosol. Carboxylic acid dissociation, spontaneous (no gene).
- L-Histidinol + NAD+ => 2 H+ + L-Histidinal + NADH in the cytosol. Histidinol dehydrogenase, encoded by k141_191_70.
- H2O + L-Histidinal + NAD+ => H+ + L-Histidine + NADH in the cytosol. Histidinal dehydrogenase, encoded by k141_191_70.
- H2O + 4 Porphobilinogen => 4 H+ + Hydroxymethylbilane + 4 Ammonia in the cytosol. Hydroxymethylbilane synthase, encoded by k141_73_38.
- H+ + L-Malate => CO2 + L-Lactate in the cytosol. Malolactic enzyme, encoded by k141_232_11.
- 2-C-methyl-D-erythritol 2,4-cyclodiphosphate + 2 Reduced ferredoxin + H+ => 2 Oxidized ferredoxin + 1-hydroxy-2-methyl-2-(E)-butenyl 4-diphosphate + H2O in the cytosol. 2C-methyl-D-erythritol 2,4 cyclodiphosphate dehydratase (FRDX), encoded by k141_211_62.
- Hydrogen peroxide + H+ + NADH => 2 H2O + NAD+ in the cytosol. NADH peroxidase (EC 1.11.1.1), encoded by k141_133_50 or (k141_194_21 and k141_194_22).
- H+ + NADH + O2 => Hydrogen peroxide + NAD+ in the cytosol. NADH oxidase (EC 1.6.3.1, 1.6.3.3), encoded by k141_133_50 or k141_150_2 or k141_194_21.
- H2O + Phosphonate => Hydrogen + Phosphate in the periplasm. Phosphonate hydrogenase (periplasm), encoded by k141_97_34.
- Farnesyl diphosphate + 4 Isopentenyl diphosphate => All-trans-Heptaprenyl diphosphate + 4 Diphosphate in the cytosol. Prenyl transferase, encoded by k141_60_36.
- L-Threonine => 2-Oxobutanoate + H+ + Ammonia in the cytosol. L-threonine deaminase, encoded by k141_73_8.
- GTP + Thymidine => DTMP + GDP + H+ in the cytosol. Thymidine kinase GTPThymidine, encoded by k141_63_1.
- C'-(3-Indolyl)-glycerol 3-phosphate => Glyceraldehyde 3-phosphate + Indole in the cytosol. Tryptophan synthase, encoded by k141_261_3 and k141_261_4.
- Indole + L-Serine <=> H2O + L-Tryptophan in the cytosol. Tryptophan synthase, encoded by k141_261_3 and k141_261_4.
- Indolepyruvate + L-Phenylalanine <=> Phenylpyruvate + L-Tryptophan in the cytosol. Aromatic amino acid aminotransferase phenylalanine, encoded by k141_194_27.
- 4-Methyl-2-oxopentanoate + L-Phenylalanine <=> L-Leucine + Phenylpyruvate in the cytosol. Aromatic amino acid aminotransferase phenylalanine, encoded by k141_194_27.
- 4-Methyl-2-oxopentanoate + L-Tryptophan <=> Indolepyruvate + L-Leucine in the cytosol. Aromatic amino acid aminotransferase tryptophan, encoded by k141_194_27.
- (S)-3-Methyl-2-oxopentanoate + L-Tryptophan <=> L-Isoleucine + Indolepyruvate in the cytosol. Aromatic amino acid aminotransferase tryptophan, encoded by k141_194_27.
- (S)-3-Methyl-2-oxopentanoate + L-Phenylalanine <=> L-Isoleucine + Phenylpyruvate in the cytosol. Aromatic amino acid aminotransferase phenylalanine, encoded by k141_194_27.
- (S)-3-Methyl-2-oxopentanoate + L-Tyrosine <=> 3-(4-Hydroxyphenyl)pyruvate + L-Isoleucine in the cytosol. Aromatic amino acid aminotransferase tyrosine, encoded by k141_194_27.
- 4-Methyl-2-oxopentanoate + L-Tyrosine <=> 3-(4-Hydroxyphenyl)pyruvate + L-Leucine in the cytosol. Aromatic amino acid aminotransferase tyrosine, encoded by k141_194_27.
- Phenylpyruvate + L-Tyrosine <=> 3-(4-Hydroxyphenyl)pyruvate + L-Phenylalanine in the cytosol. Aromatic amino acid aminotransferase tyrosine, encoded by k141_194_27.
- Indolepyruvate + L-Tyrosine <=> 3-(4-Hydroxyphenyl)pyruvate + L-Tryptophan in the cytosol. Aromatic amino acid aminotransferase tyrosine, encoded by k141_194_27.
- 3'-Phosphoadenylylselenate + Glutaredoxin (reduced) => Glutaredoxin (oxidized) + 2 H+ + Adenosine 3',5'-bisphosphate + Selenite in the cytosol. Phosphoadenylyl selenate reductase  glutaredoxin, encoded by k141_283_53.
- Glutaredoxin (oxidized) + 2 Reduced glutathione => Glutaredoxin (reduced) + Oxidized glutathione in the cytosol. Glutaredoxin reductase (EC 1.8.4.2), encoded by k141_100_81 or k141_148_28 or k141_207_41 or k141_283_53.
- ATP + L-Glutamate + Ammonia => ADP + L-Glutamine + Phosphate in the cytosol. Glutamine synthetase, encoded by k141_299_29.
- L-Glutamine + H2O => L-Glutamate + H+ + Ammonia in the cytosol. Glutaminase, encoded by k141_155_15.
- ATP + L-Glutamate + TRNA (Glu) => AMP + L-Glutamyl-tRNA(Glu) + Diphosphate in the cytosol. Glutamyl tRNA synthetase, encoded by k141_302_1.
- Glyoxylate + 2 H+ + NADH + Ammonia => Glycine + H2O + NAD+ in the cytosol. Glycine oxidoreductase (NADH), encoded by k141_131_9.
- Glycine + H2O + O2 => Glyoxylate + Hydrogen peroxide + H+ + Ammonia in the cytosol. Glycine oxidase, encoded by k141_144_11.

Genes: k141_232_10, k141_115_3, k141_26_33, k141_26_34, k141_251_80, k141_272_19, k141_236_16, k141_285_63, k141_73_16, k141_283_53, k141_62_11, k141_62_10, k141_131_9, k141_198_23, k141_261_7, k141_148_51, k141_285_55, k141_54_40, k141_62_12, k141_278_96, k141_161_4, k141_181_33, k141_211_43, k141_273_77, k141_233_38, k141_4_26, k141_69_30, k141_299_29, k141_155_15, k141_302_1, k141_144_11, k141_100_81, k141_148_28, k141_207_41, k141_191_70, k141_73_38, k141_232_11, k141_211_62, k141_133_50, k141_194_21, k141_194_22, k141_150_2, k141_97_34, k141_60_36, k141_73_8, k141_63_1, k141_261_3, k141_261_4, k141_194_27